KBase model GCF_000253015.1: Histidine metabolism
Organism: Bartonella clarridgeiae 73
8 reactions and 2 genes.
The model file names no subsystems; reactions are grouped by the subsystem or pathway that their identifiers have in BiGG, VMH, KEGG or MetaCyc, so a group may be only a fragment of its pathway.

1. L-histidine ammonia-lyase (urocanate-forming) (rxn00867_c0), EC 4.3.1.3
   L-Histidine <=> NH3 + Urocanate  (cytosol)
   Genes: BARCL_RS03920
   KEGG R01168

2. Imidazole acetaldehyde:NAD+ oxidoreductase (rxn02853_c0), EC 1.2.1.3
   H2O + NAD + Imidazole acetaldehyde => NADH + 2 H+ + 4-Imidazoleacetate  (cytosol)
   Genes: BARCL_RS01045
   KEGG R04065

3. N-Formyl-L-glutamate amidohydrolase (rxn00375_c0), EC 3.5.1.68
   L-Glutamate + Formate => H2O + N-Formyl-L-glutamate  (cytosol)
   KEGG R00525

4. N-Formimino-L-glutamate iminohydrolase (rxn01640_c0), EC 3.5.3.13
   NH3 + N-Formyl-L-glutamate => H2O + N-Formimino-L-glutamate  (cytosol)
   KEGG R02286

5. 4-imidazolone-5-propanoate amidohydrolase (rxn01642_c0), EC 3.5.2.7
   N-Formimino-L-glutamate => H2O + H+ + 4-Imidazolone-5-propanoate  (cytosol)
   KEGG R02288

6. 4,5-Dihydro-4-oxo-5-imidazolepropanoate hydro-lyase (rxn02085_c0), EC 4.2.1.49
   H+ + 4-Imidazolone-5-propanoate => H2O + Urocanate  (cytosol)
   KEGG R02914

7. N-carbamyl-L-glutamate amidohydrolase (rxn00188_c0), EC 3.5.1.87
   CO2 + NH3 + L-Glutamate => H2O + 2 H+ + N-Carbamyl-L-glutamate  (cytosol)
   KEGG R00254

8. rxn03329 (rxn03329_c0)
   H+ + N-Carbamyl-L-glutamate => H2O + Hydantoin-propionate  (cytosol)
   KEGG R04875